One subsystem of Lactobacillus gasseri JV-V03 (Tjmoutinho/Lactobacillus), a genome-scale metabolic model of Lactobacillus gasseri: 8 reactions and 5 genes.
The model file names no subsystems; reactions are grouped by the subsystem or pathway that their identifiers have in BiGG, VMH, KEGG or MetaCyc, so a group may be only a fragment of its pathway.

- NADP + 5-10-Methylenetetrahydrofolate <-> NADPH + 5-10-Methenyltetrahydrofolate in the cytosol. 5,10-methylenetetrahydrofolate:NADP+ oxidoreductase (EC 1.5.1.5), encoded by 525326_._3_._peg_._922 and 525326_._3_._peg_._922.
- H2O + 5-10-Methenyltetrahydrofolate <-> H+ + 10-Formyltetrahydrofolate in the cytosol. 5,10-Methenyltetrahydrofolate 5-hydrolase(decyclizing) (EC 3.5.4.9), encoded by 525326_._3_._peg_._682 or (525326_._3_._peg_._922 and 525326_._3_._peg_._922).
- ATP + Formate + Tetrahydrofolate <-> ADP + Phosphate + 10-Formyltetrahydrofolate in the cytosol. Formate:tetrahydrofolate ligase (ADP-forming) (EC 6.3.4.3), encoded by 525326_._3_._peg_._682.
- L-Glutamate + 5-Formyltetrahydrofolate <-> H+ + Tetrahydrofolate + N-Formyl-L-glutamate in the cytosol. 5-Formyltetrahydrofolate:L-glutamate N-formiminotransferase (EC 2.1.2.5), encoded by 525326_._3_._peg_._912.
- NADP + Tetrahydrofolate <-> NADPH + H+ + Dihydrofolate in the cytosol. 5,6,7,8-Tetrahydrofolate:NADP+ oxidoreductase (EC 1.5.1.3), encoded by 525326_._3_._peg_._841.
- NADP + Dihydrofolate <-> NADPH + H+ + Folate in the cytosol. Dihydrofolate:NADP+ oxidoreductase (EC 1.5.1.3), encoded by 525326_._3_._peg_._841.
- ATP + 5-Formyltetrahydrofolate -> ADP + Phosphate + 5-10-Methenyltetrahydrofolate in the cytosol. 5-Formyltetrahydrofolate cyclo-ligase (ADP-forming) (EC 6.3.3.2), encoded by 525326_._3_._peg_._185.
- NADH + H+ + 5-10-Methylenetetrahydrofolate -> NAD + 5-Methyltetrahydrofolate in the cytosol. 5-methyltetrahydrofolate:NAD+ oxidoreductase (EC 1.5.1.20), no gene assigned.

Genes: 525326_._3_._peg_._922, 525326_._3_._peg_._912, 525326_._3_._peg_._682, 525326_._3_._peg_._185, 525326_._3_._peg_._841

Subsystem: One carbon pool by folate